# Citrate cycle (TCA cycle) - Streptococcus pneumoniae ST556 (serotype 19F)
KEGG pathway snd00020
Organism: Streptococcus pneumoniae ST556 (serotype 19F) (Prokaryotes > Bacteria > Bacilli > Streptococcus)
The steps and any description are KEGG's general ones. This genome's genes are matched to them by orthology.
Class: Metabolism > Carbohydrate metabolism

The citrate cycle (TCA cycle, Krebs cycle) is an important aerobic pathway for the final steps of the oxidation of carbohydrates and fatty acids. The cycle starts with acetyl-CoA, the activated form of acetate, derived from glycolysis and pyruvate oxidation for carbohydrates and from beta oxidation of fatty acids. The two-carbon acetyl group in acetyl-CoA is transferred to the four-carbon compound of oxaloacetate to form the six-carbon compound of citrate. In a series of reactions two carbons in citrate are oxidized to CO2 and the reaction pathway supplies NADH for use in the oxidative phosphorylation and other metabolic processes. The pathway also supplies important precursor metabolites including 2-oxoglutarate. At the end of the cycle the remaining four-carbon part is transformed back to oxaloacetate. According to the genome sequence data, many organisms seem to lack genes for the full cycle, but contain genes for specific segments.

## Pyruvate oxidation, pyruvate => acetyl-CoA (module M00307, complete in this genome)
1. Pyruvate + Thiamin diphosphate => 2-(alpha-Hydroxyethyl)thiamine diphosphate. Pyruvate + Thiamin diphosphate <=> 2-(alpha-Hydroxyethyl)thiamine diphosphate + CO2 (R00014, EC 1.2.4.1). Catalysed by pyruvate dehydrogenase E1 component subunit alpha: MYY_1192; pyruvate dehydrogenase E1 component subunit beta: MYY_1191.
2. 2-(alpha-Hydroxyethyl)thiamine diphosphate + Enzyme N6-(lipoyl)lysine <=> [Dihydrolipoyllysine-residue acetyltransferase] S-acetyldihydrolipoyllysine + Thiamin diphosphate (R03270, EC 1.2.4.1). Catalysed by pyruvate dehydrogenase E1 component subunit alpha: MYY_1192; pyruvate dehydrogenase E1 component subunit beta: MYY_1191.
3. [Dihydrolipoyllysine-residue acetyltransferase] S-acetyldihydrolipoyllysine <=> Acetyl-CoA + Enzyme N6-(dihydrolipoyl)lysine. Acetyl-CoA + Enzyme N6-(dihydrolipoyl)lysine <=> CoA + [Dihydrolipoyllysine-residue acetyltransferase] S-acetyldihydrolipoyllysine (R02569, EC 2.3.1.12). Catalysed by pyruvate dehydrogenase E2 component (dihydrolipoyllysine-residue acetyltransferase): MYY_1190.
  Alternative to steps 1-3: Pyruvate => Acetyl-CoA. Pyruvate + CoA + NAD+ <=> Acetyl-CoA + CO2 + NADH + H+ (R00209, EC 1.2.1.104). Catalysed by pyruvate dehydrogenase E1 component subunit alpha: MYY_1192; pyruvate dehydrogenase E1 component subunit beta: MYY_1191; dihydrolipoyl dehydrogenase: MYY_1189; pyruvate dehydrogenase E2 component (dihydrolipoyllysine-residue acetyltransferase): MYY_1190.
4. Enzyme N6-(dihydrolipoyl)lysine <=> Enzyme N6-(lipoyl)lysine. Enzyme N6-(dihydrolipoyl)lysine + NAD+ <=> Enzyme N6-(lipoyl)lysine + NADH + H+ (R07618, EC 1.8.1.4). Catalysed by dihydrolipoyl dehydrogenase: MYY_1189.

## Modules complete in this genome
  Pyruvate oxidation, pyruvate => acetyl-CoA (M00307)
